# Pyruvate metabolism - Mycobacteroides abscessus ATCC 19977
KEGG pathway mab00620
Organism: Mycobacteroides abscessus ATCC 19977 (Prokaryotes > Bacteria > Actinomycetota > Mycobacteroides)
Projected from a reference pathway through KEGG orthologs, so not all of it need apply to this organism.
Class: Metabolism > Carbohydrate metabolism

Pyruvate oxidation, pyruvate => acetyl-CoA (module M00307, complete in this genome)
1. Pyruvate + Thiamin diphosphate => 2-(alpha-Hydroxyethyl)thiamine diphosphate. Pyruvate + Thiamin diphosphate <=> 2-(alpha-Hydroxyethyl)thiamine diphosphate + CO2 (R00014, EC 1.2.4.1). Catalysed by pyruvate dehydrogenase E1 component: MAB_1884c.
2. 2-(alpha-Hydroxyethyl)thiamine diphosphate + Enzyme N6-(lipoyl)lysine <=> [Dihydrolipoyllysine-residue acetyltransferase] S-acetyldihydrolipoyllysine + Thiamin diphosphate (R03270, EC 1.2.4.1). Catalysed by pyruvate dehydrogenase E1 component: MAB_1884c.
3. [Dihydrolipoyllysine-residue acetyltransferase] S-acetyldihydrolipoyllysine <=> Acetyl-CoA + Enzyme N6-(dihydrolipoyl)lysine. Acetyl-CoA + Enzyme N6-(dihydrolipoyl)lysine <=> CoA + [Dihydrolipoyllysine-residue acetyltransferase] S-acetyldihydrolipoyllysine (R02569, EC 2.3.1.12). Catalysed by pyruvate dehydrogenase E2 component (dihydrolipoyllysine-residue acetyltransferase): MAB_1945c.
* Alternative to steps 1-3: Pyruvate => Acetyl-CoA. Pyruvate + CoA + NAD+ <=> Acetyl-CoA + CO2 + NADH + H+ (R00209, EC 1.2.1.104). Catalysed by pyruvate dehydrogenase E1 component: MAB_1884c; dihydrolipoyl dehydrogenase: MAB_0894c, MAB_4127c; pyruvate dehydrogenase E2 component (dihydrolipoyllysine-residue acetyltransferase): MAB_1945c. Alternatively: 2 Reduced ferredoxin + Acetyl-CoA + CO2 + 2 H+ <=> 2 Oxidized ferredoxin + Pyruvate + CoA (R01196, EC 1.2.7.11). Catalysed by 2-oxoglutarate/2-oxoacid ferredoxin oxidoreductase subunit alpha: MAB_1594; 2-oxoglutarate/2-oxoacid ferredoxin oxidoreductase subunit beta: MAB_1595.
4. Enzyme N6-(dihydrolipoyl)lysine <=> Enzyme N6-(lipoyl)lysine. Enzyme N6-(dihydrolipoyl)lysine + NAD+ <=> Enzyme N6-(lipoyl)lysine + NADH + H+ (R07618, EC 1.8.1.4). Catalysed by dihydrolipoyl dehydrogenase: MAB_0894c, MAB_4127c.

Phosphate acetyltransferase-acetate kinase pathway, acetyl-CoA => acetate (module M00579, complete in this genome)
1. Acetyl-CoA <=> Acetyl phosphate. Acetyl-CoA + Orthophosphate <=> CoA + Acetyl phosphate (R00230, EC 2.3.1.8). Catalysed by phosphate acetyltransferase: MAB_4226c.
2. Acetyl phosphate <=> Acetate. ATP + Acetate <=> ADP + Acetyl phosphate (R00315, EC 2.7.2.1). Catalysed by acetate kinase: MAB_4225c.

Further reactions
* Phosphoenolpyruvate => Pyruvate. ATP + Pyruvate <=> ADP + Phosphoenolpyruvate (R00200, EC 2.7.1.40). Catalysed by pyruvate kinase: MAB_2639c.
* Acetate <=> Acetyl adenylate. ATP + Acetate <=> Diphosphate + Acetyl adenylate (R00316, EC 6.2.1.1). Catalysed by acetyl-CoA synthetase: MAB_0425c.
* Acetyl adenylate <=> Acetyl-CoA. Acetyl adenylate + CoA <=> AMP + Acetyl-CoA (R00236, EC 6.2.1.1). Catalysed by acetyl-CoA synthetase: MAB_0425c.
* Acetyl-CoA => Acetoacetyl-CoA. 2 Acetyl-CoA <=> CoA + Acetoacetyl-CoA (R00238, EC 2.3.1.9). Catalysed by acetyl-CoA C-acetyltransferase: MAB_1463, MAB_3826c, MAB_4169, MAB_4442c, MAB_0850, MAB_0600, MAB_0612c, MAB_1192c, MAB_2042c.
* Acetyl-CoA => (S)-Malate. (S)-Malate + CoA <=> Acetyl-CoA + H2O + Glyoxylate (R00472, EC 2.3.3.9). Catalysed by malate synthase: MAB_2409c.
* (S)-Malate <=> Pyruvate. (S)-Malate + NAD+ <=> Pyruvate + CO2 + NADH + H+ (R00214, EC 1.1.1.38). Catalysed by malate dehydrogenase (oxaloacetate-decarboxylating): MAB_1384.
* Pyruvate => Oxaloacetate. ATP + Pyruvate + HCO3- <=> ADP + Orthophosphate + Oxaloacetate (R00344, EC 6.4.1.1). Catalysed by pyruvate carboxylase: MAB_3267c.
* Pyruvate => Acetate. Pyruvate + Ubiquinone + H2O <=> Acetate + Ubiquinol + CO2 (R03145, EC 1.2.5.1). Catalysed by pyruvate dehydrogenase (quinone): MAB_2537c, MAB_0134c.
* Acetyl-CoA => Malonyl-CoA. ATP + Acetyl-CoA + HCO3- <=> ADP + Orthophosphate + Malonyl-CoA (R00742, EC 6.4.1.2). Catalysed by acetyl-CoA/propionyl-CoA/long-chain acyl-CoA carboxylase, biotin carboxylase, biotin carboxyl carrier protein: MAB_3643; acetyl-CoA/propionyl-CoA carboxylase carboxyl transferase subunit: MAB_1876c.
* Acetyl-CoA => alpha-Isopropylmalate. alpha-Isopropylmalate + CoA <=> Acetyl-CoA + 3-Methyl-2-oxobutanoic acid + H2O (R01213, EC 2.3.3.13). Catalysed by 2-isopropylmalate synthase: MAB_0337c, MAB_3553.
* Phosphoenolpyruvate => Pyruvate. Nucleoside triphosphate + Pyruvate <=> NDP + Phosphoenolpyruvate (R02320, EC 2.7.1.40). Catalysed by pyruvate kinase: MAB_2639c.
* Oxaloacetate <=> Phosphoenolpyruvate. GTP + Oxaloacetate <=> GDP + Phosphoenolpyruvate + CO2 (R00431, EC 4.1.1.32). Catalysed by phosphoenolpyruvate carboxykinase (GTP): MAB_4502c, MAB_2561c.
* Oxaloacetate <=> Phosphoenolpyruvate. ITP + Oxaloacetate <=> IDP + Phosphoenolpyruvate + CO2 (R00726, EC 4.1.1.32). Catalysed by phosphoenolpyruvate carboxykinase (GTP): MAB_4502c, MAB_2561c.
* (S)-Malate <=> Fumarate. (S)-Malate <=> Fumarate + H2O (R01082, EC 4.2.1.2). Catalysed by fumarate hydratase, class II: MAB_1250c.
* (S)-Malate <=> Oxaloacetate. (S)-Malate + FAD <=> Oxaloacetate + FADH2 (R01257, EC 1.1.5.4). Catalysed by malate dehydrogenase (quinone): MAB_2681, MAB_3159c.
* (S)-Lactate => Acetate. (S)-Lactate + Oxygen <=> Acetate + CO2 + H2O (R00319, EC 1.13.12.4). Catalysed by lactate 2-monooxygenase: MAB_2126.
* Ethanol <=> Acetaldehyde. Ethanol + NADP+ <=> Acetaldehyde + NADPH + H+ (R00746, EC 1.1.1.2). Catalysed by alcohol dehydrogenase (NADP+): MAB_3400.
* Acetaldehyde <=> Acetyl-CoA. Acetaldehyde + CoA + NAD+ <=> Acetyl-CoA + NADH + H+ (R00228, EC 1.2.1.10). Catalysed by acetaldehyde dehydrogenase: MAB_0625, MAB_4374.
* Acetaldehyde <=> Acetate. Acetaldehyde + NAD+ + H2O <=> Acetate + NADH + H+ (R00710, EC 1.2.1.3). Catalysed by aldehyde dehydrogenase (NAD+): MAB_1218, MAB_4605c, MAB_4484.
* Acetaldehyde <=> Acetate. Acetaldehyde + NADP+ + H2O <=> Acetate + NADPH + H+ (R00711, EC 1.2.1.-). Catalysed by aldehyde dehydrogenase: MAB_0972, MAB_2792c.
* Ethanol <=> Acetaldehyde. Ethanol + NAD+ <=> Acetaldehyde + NADH + H+ (R00754, EC 1.1.1.1). Catalysed by alcohol dehydrogenase: MAB_2041c; S-(hydroxymethyl)glutathione dehydrogenase / alcohol dehydrogenase: MAB_4560.
* (R)-S-Lactoylglutathione => (R)-Lactate. (R)-S-Lactoylglutathione + H2O <=> Glutathione + (R)-Lactate (R01736, EC 3.1.2.6). Catalysed by hydroxyacylglutathione hydrolase: MAB_2873c.
* Methylglyoxal => (R)-Lactate. (R)-Lactate <=> Methylglyoxal + H2O (R09796, EC 4.2.1.130). Catalysed by D-lactate dehydratase / protein deglycase: MAB_1932c.

Modules complete in this genome
* Phosphate acetyltransferase-acetate kinase pathway, acetyl-CoA => acetate (M00579)
* Pyruvate oxidation, pyruvate => acetyl-CoA (M00307)
